One subsystem of AGORA 1.03 Hafnia alvei ATCC 51873, a genome-scale metabolic model of Hafnia alvei ATCC 51873: 186 reactions and 105 genes.

reaction | equation | compartment | EC | gene rule | PMID
Demand for ATP, Cytosolic | ATP + Water -> ADP + proton + hydrogenphosphate | cytosol | - | - | -
DNA replication | -> DNA replication | cytosol | - | (g.23113.CDS.2906) and (g.23113.CDS.4340) and (g.23113.CDS.2747) and (g.23113.CDS.4151) and (g.23113.CDS.315) and (g.23113.CDS.1906) and (g.23113.CDS.2013) and (g.23113.CDS.2548) and (g.23113.CDS.2014) and (g.23113.CDS.3361) and (g.23113.CDS.3718) and (g.23113.CDS.1737 or g.23113.CDS.2048) and (g.23113.CDS.3615) and (g.23113.CDS.3325) and (g.23113.CDS.547 or g.23113.CDS.1391 or g.23113.CDS.1984) and (g.23113.CDS.1863) | -
Protein biosynthesis | -> Protein biosynthesis | cytosol | - | (g.23113.CDS.427) and (g.23113.CDS.317) and (g.23113.CDS.553) and (g.23113.CDS.875) and (g.23113.CDS.87) and (g.23113.CDS.2745) and (g.23113.CDS.4010) and (g.23113.CDS.1635) and (g.23113.CDS.365) and (g.23113.CDS.2688) and (g.23113.CDS.2894) and (g.23113.CDS.673) and (g.23113.CDS.2852 or g.23113.CDS.1027) and (g.23113.CDS.849) and (g.23113.CDS.2209) and (g.23113.CDS.1279) and (g.23113.CDS.581) and (g.23113.CDS.575) and (g.23113.CDS.3636) and (g.23113.CDS.555) and (g.23113.CDS.2742) and (g.23113.CDS.507) and (g.23113.CDS.715) and (g.23113.CDS.1000) and (g.23113.CDS.453) and (g.23113.CDS.455) and (g.23113.CDS.1111) and (g.23113.CDS.985) and (g.23113.CDS.567) and (g.23113.CDS.2296) and (g.23113.CDS.474) and (g.23113.CDS.831) and (g.23113.CDS.271) and (g.23113.CDS.677) and (g.23113.CDS.2339) and (g.23113.CDS.722) and (g.23113.CDS.94) and (g.23113.CDS.62) and (g.23113.CDS.36) and (g.23113.CDS.291) and (g.23113.CDS.832) and (g.23113.CDS.519) and (g.23113.CDS.244) and (g.23113.CDS.3948) and (g.23113.CDS.920) and (g.23113.CDS.644) and (g.23113.CDS.37) and (g.23113.CDS.1840 or g.23113.CDS.1795) and (g.23113.CDS.308) and (g.23113.CDS.4049) and (g.23113.CDS.913) and (g.23113.CDS.917) and (g.23113.CDS.2774) and (g.23113.CDS.297) and (g.23113.CDS.2701) and (g.23113.CDS.3381) and (g.23113.CDS.2931) and (g.23113.CDS.438) and (g.23113.CDS.678) and (g.23113.CDS.2142) and (g.23113.CDS.943) and (g.23113.CDS.3813) and (g.23113.CDS.886) and (g.23113.CDS.683) and (g.23113.CDS.2436) and (g.23113.CDS.2271) and (g.23113.CDS.2473) and (g.23113.CDS.902) and (g.23113.CDS.525) and (g.23113.CDS.1702) and (g.23113.CDS.2776) and (g.23113.CDS.2694) and (g.23113.CDS.1774) | -
RNA transcription | -> RNA transcription | cytosol | - | (g.23113.CDS.250) and (g.23113.CDS.2755) and (g.23113.CDS.2100) and (g.23113.CDS.693) and (g.23113.CDS.521) and (g.23113.CDS.26) and (g.23113.CDS.1091) and (g.23113.CDS.959) and (g.23113.CDS.2994) and (g.23113.CDS.418) and (g.23113.CDS.409) | -
Boundary reactions, cytosol, leaves the system: 5-deoxyribose; 5-Methylthio-D-ribose; L-homocysteine.
Boundary reactions, cytosol, both ways: 4,5-dihydroxy-2,3-pentanedione; Produced biomass.
Boundary reactions, extracellular space, both ways: (S)-propane-1,2-diol; 1,5-Diaminopentane; meso-2,6-Diaminoheptanedioate; (3,4-dihydroxyphenyl)acetate; L-dopa; 3-Hydroxyphenylacetate; 3-methyl-2-oxopentanoate; 4-Aminobutanoate; 4-Aminobenzoate; 4-hydroxybenzoate; (4-hydroxyphenyl)acetaldehyde; 5-hydroxy-L-tryptophan; acetate; acetoacetate; acetaldehyde; N-acetyl-D-glucosamine; Adenosine; Adenosylcobalamin; 2-Oxoglutarate; D-alanine; L-alanine; L-alanyl-L-aspartate; L-alanyl-L-glutamine; L-alanyl-L-glutamate; L-alanylglycine; L-alanyl-L-histidine; L-alanyl-L-leucine; L-alanyl-L-threonine; Allantoin; AMP; L-arabinose; Arbutin; L-argininium(1+); L-asparagine; arsenite; arsenate; L-aspartate(1-); butyrate; calcium(2+); Cob(I)alamin; Cob(II)alamin; Cadmium; cellobiose; L-cysteinylglycine; Citrate; Chloride; carbon dioxide; Co2+; L-Carnitine; cytosine; crotonobetaine; Cu2+; Cyanate; L-cysteine; Cytidine; 2-deoxyadenosine; Deoxycytidine; Deoxyguanosine; Deoxyinosine; dopaminium(1+); 2-deoxy-D-ribose; Deoxyuridine; ethanol; Fe2+; Fe3+; Ferrichrome; Formate; D-Fructose; Fumarate; D-Galactose; D-Galactonate; galactitol; D-Galacturonate; D-Glucosamine; gamma-butyrobetaine; glycolaldehyde; D-glucose; D-glucuronate; L-glutamine; L-glutamate(1-); Glycine; Glycyl-L-asparagine; Glycyl-L-aspartate; glycine betaine; Glycerol; Glycerol 3-phosphate; Gly-Cys; Glycyl-L-glutamine; Glycyl-L-glutamate; Glycylleucine; Glycyl-L-methionine; Glycylphenylalanine; Glycylproline; Glycyl-L-tyrosine; Reduced glutathione; Guanine; proton; Water; Hydrogen sulfide; Hexadecanoate (n-C16:0); Hg2+; L-histidine; histamium; Hypoxanthine; L-isoleucine; Inosine; potassium; (R)-lactate; (S)-lactate; L-leucine; L-lysinium(1+); (S)-malate(2-); Maltose; Maltohexaose; maltotriose; D-Mannose; Melibiose; D-Methionine; L-methionine; L-methionyl-L-alanine; L-methionine-R-sulfoxide; L-Methionine Sulfoxide; magnesium; Mn2+; D-Mannitol; Menaquinone 7; Menaquinone 8; Sodium; Nicotinate; Ammonium; NMN; Nitrite; Nitrate; O2; octadecanoate (n-C18:0); Ornithine; Lead; L-phenylalanine; Protoheme; hydrogenphosphate; (R)-Pantothenate; propionate; Diphosphate; Phenylpropanoate; L-proline; Putrescine; Pyridoxamine; Pyridoxal; Pyridoxine; D-ribose.
Boundary reactions, extracellular space, both ways: L-Rhamnose; Salicin; D-glucitol; D-serine; L-serine; Siroheme; sulfate; Spermidine; serotonin(1+); Succinate; Sucrose; Taurine; Thiamin; L-threonine; Thymidine; Trehalose; L-tryptophan; tryptaminium; thiosulfate(2-); tetradecanoate (n-C14:0); tyraminium; L-tyrosine; uracil; Uridine; L-valine; aldehydo-D-xylose; Zinc.

Genes: g.23113.CDS.2906, g.23113.CDS.4340, g.23113.CDS.2747, g.23113.CDS.4151, g.23113.CDS.315, g.23113.CDS.1906, g.23113.CDS.2013, g.23113.CDS.2548, g.23113.CDS.2014, g.23113.CDS.3361, g.23113.CDS.3718, g.23113.CDS.1737, g.23113.CDS.2048, g.23113.CDS.3615, g.23113.CDS.3325, g.23113.CDS.547, g.23113.CDS.1391, g.23113.CDS.1984, g.23113.CDS.1863, g.23113.CDS.427, g.23113.CDS.317, g.23113.CDS.553, g.23113.CDS.875, g.23113.CDS.87, g.23113.CDS.2745, g.23113.CDS.4010, g.23113.CDS.1635, g.23113.CDS.365, g.23113.CDS.2688, g.23113.CDS.2894, g.23113.CDS.673, g.23113.CDS.2852, g.23113.CDS.1027, g.23113.CDS.849, g.23113.CDS.2209, g.23113.CDS.1279, g.23113.CDS.581, g.23113.CDS.575, g.23113.CDS.3636, g.23113.CDS.555, g.23113.CDS.2742, g.23113.CDS.507, g.23113.CDS.715, g.23113.CDS.1000, g.23113.CDS.453, g.23113.CDS.455, g.23113.CDS.1111, g.23113.CDS.985, g.23113.CDS.567, g.23113.CDS.2296, g.23113.CDS.474, g.23113.CDS.831, g.23113.CDS.271, g.23113.CDS.677, g.23113.CDS.2339, g.23113.CDS.722, g.23113.CDS.94, g.23113.CDS.62, g.23113.CDS.36, g.23113.CDS.291, g.23113.CDS.832, g.23113.CDS.519, g.23113.CDS.244, g.23113.CDS.3948, g.23113.CDS.920, g.23113.CDS.644, g.23113.CDS.37, g.23113.CDS.1840, g.23113.CDS.1795, g.23113.CDS.308, g.23113.CDS.4049, g.23113.CDS.913, g.23113.CDS.917, g.23113.CDS.2774, g.23113.CDS.297, g.23113.CDS.2701, g.23113.CDS.3381, g.23113.CDS.2931, g.23113.CDS.438, g.23113.CDS.678, g.23113.CDS.2142, g.23113.CDS.943, g.23113.CDS.3813, g.23113.CDS.886, g.23113.CDS.683, g.23113.CDS.2436, g.23113.CDS.2271, g.23113.CDS.2473, g.23113.CDS.902, g.23113.CDS.525, g.23113.CDS.1702, g.23113.CDS.2776, g.23113.CDS.2694, g.23113.CDS.1774, g.23113.CDS.250, g.23113.CDS.2755, g.23113.CDS.2100, g.23113.CDS.693, g.23113.CDS.521, g.23113.CDS.26, g.23113.CDS.1091, g.23113.CDS.959, g.23113.CDS.2994, g.23113.CDS.418, g.23113.CDS.409

Subsystem: Exchange/demand reaction